One subsystem of AGORA2 Enterococcus faecalis B2802, a genome-scale metabolic model of Enterococcus faecalis B2802, version 2.01: 9 reactions and 10 genes.

reaction | equation | compartment | EC | gene rule | PMID
tRNA uracil 4-sulfurtransferase | Adenylyl-[ThiS protein] + S-sulfanylcysteine-[IscS protein] + NADPH ⇌ AMP + HS-[IscS protein] + NADP+ + Thiocarboxy-[ThiS protein] | cytosol | - | 1157390.3.2790_15.peg | -
thiazole phosphate synthesis | ATP + L-cysteine + 1-deoxy-D-xylulose 5-phosphate + L-tyrosine → 4-Hydroxy-benzyl alcohol + 4-Methyl-5-(2-phosphoethyl)-thiazole + L-alanine + AMP + CO2 + H2O + H+ + Diphosphate | cytosol | - | unknown genes and (SOM_RS15260 or SOM_RS13300) and unknown genes | -
thiamine-phosphate diphosphorylase | 2-Methyl-4-amino-5-hydroxymethylpyrimidine diphosphate + 4-Methyl-5-(2-phosphoethyl)-thiazole + H+ → Diphosphate + Thiamin monophosphate | cytosol | 2.5.1.3 | SOM_RS16215 | -
Thiamine-phosphate diphosphorylase | 2-Methyl-4-amino-5-hydroxymethylpyrimidine diphosphate + 4-Methyl-5-[2-(phosphonooxy)ethyl]-1,3-thiazole-2-carboxylate + 2 H+ ⇌ CO2 + Diphosphate + Thiamin monophosphate | cytosol | - | 1157390.3.2641_5.peg | -
Thiamin Pyrophosphokinase (Ec 2.7.6.2) | ATP + Thiamin → AMP + H+ + Thiamine diphosphate | cytosol | 2.7.6.2 | SOM_RS18375 | -
thiaminase | H2O + Thiamin → 4-Amino-5-hydroxymethyl-2-methylpyrimidine + 4-Methyl-5-(2-hydroxyethyl)-thiazole + H+ | cytosol | 3.5.99.2 | SOM_RS16170 | -
hydroxymethylpyrimidine kinase (ATP) | 4-Amino-5-hydroxymethyl-2-methylpyrimidine + ATP → 4-Amino-2-methyl-5-phosphomethylpyrimidine + ADP + H+ | cytosol | 2.7.1.49 | SOM_RS16210 | -
phosphomethylpyrimidine kinase | 4-Amino-2-methyl-5-phosphomethylpyrimidine + ATP → 2-Methyl-4-amino-5-hydroxymethylpyrimidine diphosphate + ADP | cytosol | 2.7.4.7 | 1157390.3.2640_18.peg | -
hydroxyethylthiazole kinase | 4-Methyl-5-(2-hydroxyethyl)-thiazole + ATP → 4-Methyl-5-(2-phosphoethyl)-thiazole + ADP + H+ | cytosol | 2.7.1.50 | SOM_RS16220 | -

Genes: SOM_RS16220, SOM_RS16210, 1157390.3.2640_18.peg, 1157390.3.2790_15.peg, SOM_RS15260, SOM_RS13300, SOM_RS18375, SOM_RS16170, SOM_RS16215, 1157390.3.2641_5.peg

Subsystem: Thiamine metabolism